Path2Models BMID000000141168: Zeatin biosynthesis
Organism: Acidithiobacillus caldus (strain SM-1)
1 reaction and 1 gene.
The model assigns no subsystems; reactions are grouped by the KEGG pathway of their KEGG reaction, so a group may be only a fragment of its pathway. Arrows are two-way because the pipeline did not curate directions.

- Dimethylallyl diphosphate + polynucleotide <-> diphosphate(3-) + tRNA containing 6-isopentenyladenosine in the intracellular. delta2-isopentenyl-diphosphate:tRNA isopentenyltransferase (EC 2.5.1.75, 2.5.1.8), encoded by miaA [Atc_1311].